One subsystem of Lactobacillus rhamnosus strain Lrh26 (Tjmoutinho/Lactobacillus), a genome-scale metabolic model of Lacticaseibacillus rhamnosus: 8 reactions and 6 genes.
The model file names no subsystems; reactions are grouped by the subsystem or pathway that their identifiers have in BiGG, VMH, KEGG or MetaCyc, so a group may be only a fragment of its pathway.

- 2-Oxoglutarate + N-acetyl-LL-2,6-diaminopimelate <-> L-Glutamate + L-2-Acetamido-6-oxopimelate in the cytosol. Acetyl-L,L-diaminopimelate aminotransferase (EC 2.6.1.-), encoded by 47715_._142_._peg_._2958 or 47715_._142_._peg_._765.
- H2O + Acetyl-CoA + tetrahydrodipicolinate <-> CoA + L-2-Acetamido-6-oxopimelate in the cytosol. Acetyl-CoA:L-2,3,4,5-tetrahydrodipicolinate N2-acetyltransferase (EC 2.3.1.89), encoded by 47715_._142_._peg_._170.
- H2O + N-acetyl-LL-2,6-diaminopimelate <-> Acetate + LL-2,6-Diaminopimelate in the cytosol. N6-Acetyl-LL-2,6-diaminoheptanedioate amidohydrolase (EC 3.5.1.47), encoded by 47715_._142_._peg_._171.
- LL-2,6-Diaminopimelate <-> meso-2,6-Diaminopimelate in the cytosol. LL-2,6-Diaminoheptanedioate 2-epimerase (EC 5.1.1.7), encoded by 47715_._142_._peg_._166.
- H+ + meso-2,6-Diaminopimelate <-> CO2 + L-Lysine in the cytosol. meso-2,6-diaminoheptanedioate carboxy-lyase (L-lysine-forming) (EC 4.1.1.20), encoded by 47715_._142_._peg_._169.
- ATP + meso-2,6-Diaminopimelate + UDP-N-acetylmuramoyl-L-alanyl-D-glutamate -> ADP + Phosphate + H+ + UDP-N-acetylmuramoyl-L-alanyl-D-gamma-glutamyl-meso-2-6-diaminopimelate in the cytosol. UDP-N-acetylmuramoyl-L-alanyl-D-glutamate:(L)-meso-2,6-diaminoheptanedioate gamma-ligase (ADP-forming) (EC 6.3.2.13), no gene assigned.
- ATP + Ala-Ala + UDP-N-acetylmuramoyl-L-alanyl-D-gamma-glutamyl-meso-2-6-diaminopimelate -> ADP + Phosphate + H+ + UDP-N-acetylmuramoyl-L-alanyl-D-glutamyl-6-carboxy-L-lysyl-D-alanyl- D-alanine in the cytosol. UDP-N-acetylmuramoyl-L-alanyl-D-glutamyl-meso-2,6-diaminoheptanedioate:D-alanyl-D-alanine ligase(ADP-forming) (EC 6.3.2.10, 6.3.2.15), no gene assigned.
- L-2-Amino-6-oxopimelate -> H2O + H+ + tetrahydrodipicolinate in the cytosol. rxn03012 (EC 3.5.99.-), no gene assigned.

Subsystem: Lysine biosynthesis